PEPTIDOGLYCANSYN-PWY2 in an organism or community that the file does not name
Subsystem of SRR22360815_bin.4 (ParkinsonLab/Chicken_microbiome), a genome-scale metabolic model of an organism or community that the file does not name. It holds 9 reactions and 9 genes.

1. glutamate racemase (rxn00193_c0), EC 5.1.1.3
   L-Glutamate <-> D-Glutamate  (cytosol)
   Genes: k141_91397_1993_2649

2. UDP-N-acetylmuramoyl-L-alanine:D-glutamate ligase(ADP-forming) (rxn02008_c0), EC 6.3.2.9
   ATP + D-Glutamate + UDP-N-acetylmuramoyl-L-alanine -> Phosphate + H+ + ADP + UDP-N-acetylmuramoyl-L-alanyl-D-glutamate  (cytosol)
   Genes: k141_31974_1662_3008

3. Phosphoenolpyruvate:UDP-N-acetyl-D-glucosamine 1-carboxyvinyl-transferase (rxn00461_c0), EC 2.5.1.7
   Phosphoenolpyruvate + UDP-N-acetylglucosamine -> Phosphate + UDP-N-acetylglucosamine enolpyruvate  (cytosol)
   Genes: k141_107404_2163_913 or k141_91471_3636_4877

4. D-AlanineD-Alanine ligase (ADP-forming) (rxn00851_c0), EC 6.3.2.4
   ATP + 2 D-Alanine -> Phosphate + H+ + ADP + Ala-Ala  (cytosol)
   Genes: k141_133221_2814_1795 or k141_75737_458_1438

5. UDP-N-acetylmuramate:L-alanine ligase (ADP-forming) (rxn02286_c0), EC 6.3.2.8
   ATP + L-Alanine + UDP-MurNAc -> Phosphate + H+ + ADP + UDP-N-acetylmuramoyl-L-alanine  (cytosol)
   Genes: k141_3720_3298_4635

6. UDPMurAc(oyl-L-Ala-D-gamma-Glu-L-Lys-D-Ala-D-Ala):undecaprenyl-phosphate phospho-N-acetylmuramoyl-pentapeptide-transferase (rxn03903_c0), EC 2.7.8.13
   Undecaprenylphosphate + UDPMurAc(oyl-L-Ala-D-gamma-Glu-L-Lys-D-Ala-D-Ala) <-> UMP + MurAc(oyl-L-Ala-D-gamma-Glu-L-Lys-D-Ala-D-Ala)-diphospho- undecaprenol  (cytosol)
   Genes: k141_52964_761_1705

7. UDP-N-acetylmuramoyl-L-alanyl-gamma-D-glutamyl-meso-2,6-diaminopimeloyl-D-alanyl-D-alanine:undecaprenyl-phosphate phospho-N-acetylmuramoyl-pentapeptide-transferase (rxn03904_c0), EC 2.7.8.13
   Undecaprenylphosphate + UDP-N-acetylmuramoyl-L-alanyl-D-glutamyl-6-carboxy-L-lysyl-D-alanyl- D-alanine <-> UMP + Undecaprenyl-diphospho-N-acetylmuramoyl-L-alanyl-D-glutamyl-meso-2-6-diaminopimeloyl-D-alanyl-D-alanine  (cytosol)
   Genes: k141_52964_761_1705

8. UDP-N-acetyl-D-glucosamine:undecaprenyl-diphospho-N-acetylmuramoyl-L-alanyl-gamma-D-glutamyl-meso-2,6-diaminopimeloyl-D-alanyl-D-alanine 4-beta-N-acetylglucosaminlytransferase (rxn03408_c0), EC 2.4.1.227
   UDP-N-acetylglucosamine + Undecaprenyl-diphospho-N-acetylmuramoyl-L-alanyl-D-glutamyl-meso-2-6-diaminopimeloyl-D-alanyl-D-alanine <-> UDP + Undecaprenyl-diphospho-N-acetylmuramoyl--N-acetylglucosamine-L-ala-D-glu-meso-2-6-diaminopimeloyl-D-ala-D-ala  (cytosol)
   Genes: k141_52964_3040_4161

9. UDP-N-acetyl-D-glucosamine:N-acetyl-alpha-D-muramyl(oyl-L-Ala-gamma-D-Glu-L-Lys-D-Ala-D-Ala)-diphosphoundecaprenol 4-beta-N-acetylglucosaminlytransferase (rxn03933_c0), EC 2.4.1.227
   UDP-N-acetylglucosamine + MurAc(oyl-L-Ala-D-gamma-Glu-L-Lys-D-Ala-D-Ala)-diphospho- undecaprenol <-> UDP + Undecaprenyl-diphospho-N-acetylmuramoyl-(N-acetylglucosamine)-L-alanyl-gamma-D-glutamyl-L-lysyl-D-alanyl-D-alanine  (cytosol)
   Genes: k141_52964_3040_4161